AGORA2 Streptococcus pneumoniae MNZ41: Transport, extracellular
Organism: Streptococcus pneumoniae MNZ41
136 reactions and 104 genes.

- 4-Aminobenzoate [extracellular space] + H+ [extracellular space] → 4-Aminobenzoate [cytosol] + H+ [cytosol]. 4-aminobenzoic acid transport via proton symport, no gene assigned.
- Acetaldehyde [extracellular space] ⇌ Acetaldehyde [cytosol]. Acetaldehyde Reversible Transport, no gene assigned. MetaNetX MNXR95212.
- N-acetyl-D-glucosamine [extracellular space] + H+ [extracellular space] → N-acetyl-D-glucosamine [cytosol] + H+ [cytosol]. N-acetylglucosamine transport via proton symport irreversible, no gene assigned.
- N-acetyl-D-glucosamine [extracellular space] + Phosphoenolpyruvate [cytosol] → N-acetyl-D-glucosamine 6-phosphate(2-) [cytosol] + Pyruvate [cytosol]. N-Acetyl-D-glucosamine transport via PEP:Pyr PTS (EC 2.7.1.69), encoded by unknown genes and SP6UMMC_RS0100475 and unknown gene. MetaNetX MNXR81468.
- N-acetylneuraminate [extracellular space] + ATP [cytosol] + H2O [cytosol] → N-acetylneuraminate [cytosol] + ADP [cytosol] + H+ [cytosol] + phosphate [cytosol]. N-acetylneuraminic acid uptake via ABC transporter, no gene assigned.
- Acetate [extracellular space] ⇌ Acetate [cytosol]. acetate transporter, no gene assigned.
- Adenine [extracellular space] + H+ [extracellular space] → Adenine [cytosol] + H+ [cytosol]. adenine transport in via proton symport, no gene assigned.
- L-alanyl-L-aspartate [extracellular space] + ATP [cytosol] + H2O [cytosol] → ADP [cytosol] + L-alanyl-L-aspartate [cytosol] + H+ [cytosol] + phosphate [cytosol]. L-alanyl-L-aspartate transport via ABC system, encoded by SP6UMMC_RS0110000 or SP6UMMC_RS0109990 or SP6UMMC_RS0109995 or (SP6UMMC_RS0109510 or SP6UMMC_RS0110835 or SP6UMMC_RS0105365 or SP6UMMC_RS0102455 or SP6UMMC_RS0109370 or SP6UMMC_RS0105370 or SP6UMMC_RS0105355 or SP6UMMC_RS0109980). MetaNetX MNXR66728.
- L-alanyl-L-glutamine [extracellular space] + ATP [cytosol] + H2O [cytosol] → ADP [cytosol] + L-alanyl-L-glutamine [cytosol] + H+ [cytosol] + phosphate [cytosol]. L-alanyl-L-glutamine transport via ABC system, encoded by SP6UMMC_RS0110000 or SP6UMMC_RS0109990 or SP6UMMC_RS0109995 or (SP6UMMC_RS0109980 or SP6UMMC_RS0105355 or SP6UMMC_RS0105370 or SP6UMMC_RS0109370 or SP6UMMC_RS0102455 or SP6UMMC_RS0105365 or SP6UMMC_RS0109510 or SP6UMMC_RS0110835). MetaNetX MNXR66733.
- L-alanyl-L-glutamate [extracellular space] + ATP [cytosol] + H2O [cytosol] → ADP [cytosol] + L-alanyl-L-glutamate [cytosol] + H+ [cytosol] + phosphate [cytosol]. L-alanyl-L-glutamate transport via ABC system, encoded by SP6UMMC_RS0110000 or SP6UMMC_RS0109990 or SP6UMMC_RS0109995 or (SP6UMMC_RS0105355 or SP6UMMC_RS0109980 or SP6UMMC_RS0105370 or SP6UMMC_RS0102455 or SP6UMMC_RS0109370 or SP6UMMC_RS0110835 or SP6UMMC_RS0109510 or SP6UMMC_RS0105365). MetaNetX MNXR27782.
- L-alanylglycine [extracellular space] + ATP [cytosol] + H2O [cytosol] → ADP [cytosol] + L-alanylglycine [cytosol] + H+ [cytosol] + phosphate [cytosol]. L-alanylglycine transport via ABC system, encoded by SP6UMMC_RS0110000 or SP6UMMC_RS0109990 or SP6UMMC_RS0109995 or (SP6UMMC_RS0109370 or SP6UMMC_RS0102455 or SP6UMMC_RS0105365 or SP6UMMC_RS0109510 or SP6UMMC_RS0110835 or SP6UMMC_RS0109980 or SP6UMMC_RS0105355 or SP6UMMC_RS0105370). MetaNetX MNXR66734.
- L-alanyl-L-histidine [extracellular space] + ATP [cytosol] + H2O [cytosol] → ADP [cytosol] + L-alanyl-L-histidine [cytosol] + H+ [cytosol] + phosphate [cytosol]. L-alanyl-L-histidine transport via ABC system, encoded by SP6UMMC_RS0110000 or SP6UMMC_RS0109990 or SP6UMMC_RS0109995 or (SP6UMMC_RS0105355 or SP6UMMC_RS0109980 or SP6UMMC_RS0105370 or SP6UMMC_RS0102455 or SP6UMMC_RS0109370 or SP6UMMC_RS0110835 or SP6UMMC_RS0109510 or SP6UMMC_RS0105365). MetaNetX MNXR66735.
- L-alanyl-L-leucine [extracellular space] + ATP [cytosol] + H2O [cytosol] → ADP [cytosol] + L-alanyl-L-leucine [cytosol] + H+ [cytosol] + phosphate [cytosol]. L-alanyl-L-leucine transport via ABC system, encoded by SP6UMMC_RS0110000 or SP6UMMC_RS0109990 or SP6UMMC_RS0109995 or (SP6UMMC_RS0105365 or SP6UMMC_RS0109510 or SP6UMMC_RS0110835 or SP6UMMC_RS0109370 or SP6UMMC_RS0102455 or SP6UMMC_RS0105370 or SP6UMMC_RS0109980 or SP6UMMC_RS0105355). MetaNetX MNXR66736.
- L-alanyl-L-threonine [extracellular space] + ATP [cytosol] + H2O [cytosol] → ADP [cytosol] + L-alanyl-L-threonine [cytosol] + H+ [cytosol] + phosphate [cytosol]. L-alanyl-L-threonine transport via ABC system, encoded by SP6UMMC_RS0110000 or SP6UMMC_RS0109990 or SP6UMMC_RS0109995 or (SP6UMMC_RS0109370 or SP6UMMC_RS0102455 or SP6UMMC_RS0105365 or SP6UMMC_RS0110835 or SP6UMMC_RS0109510 or SP6UMMC_RS0109980 or SP6UMMC_RS0105355 or SP6UMMC_RS0105370). MetaNetX MNXR79909.
- L-alanine [extracellular space] + H+ [extracellular space] ⇌ L-alanine [cytosol] + H+ [cytosol]. L-Alanine Reversible Transport via Proton Symport, no gene assigned. MetaNetX MNXR95704.
- Arbutin [extracellular space] + Phosphoenolpyruvate [cytosol] → Arbutin 6-phosphate [cytosol] + Pyruvate [cytosol]. arbutin transport via PEP:Pyr PTS, encoded by SP6UMMC_RS0106825 and SP6UMMC_RS0106825 and unknown gene and SP6UMMC_RS0100475 and SP6UMMC_RS0106825. MetaNetX MNXR27756.
- L-arabinose [extracellular space] + ATP [cytosol] + H2O [cytosol] → ADP [cytosol] + L-arabinose [cytosol] + H+ [cytosol] + phosphate [cytosol]. L-arabinose transport via ABC system (EC 3.6.3.17), encoded by (SP6UMMC_RS0109965 and (SP6UMMC_RS0109960 or SP6UMMC_RS0103890) and SP6UMMC_RS0109955) or SP6UMMC_RS0106490. MetaNetX MNXR774.
- L-arginine [extracellular space] + ATP [cytosol] + H2O [cytosol] → ADP [cytosol] + L-arginine [cytosol] + H+ [cytosol] + phosphate [cytosol]. L-arginine transport via ABC system (EC 3.6.3.21), encoded by 1315310.3.279_30.peg. MetaNetX MNXR785.
- L-arginine [extracellular space] + H+ [extracellular space] ⇌ L-arginine [cytosol] + H+ [cytosol]. L-arganine reversible transport via proton symport, no gene assigned.
- L-asparagine [extracellular space] + H+ [extracellular space] ⇌ L-asparagine [cytosol] + H+ [cytosol]. L-asparagine reversible transport via proton symport, no gene assigned. MetaNetX MNXR849.
- L-aspartate [extracellular space] + H+ [extracellular space] ⇌ L-aspartate [cytosol] + H+ [cytosol]. L-aspartate reversible transport via proton symport, no gene assigned. MetaNetX MNXR873.
- calcium(2+) [extracellular space] + H+ [cytosol] → calcium(2+) [cytosol] + H+ [extracellular space]. Calcium transport via proton antiport, irreversible, no gene assigned. MetaNetX MNXR1036.
- ATP [cytosol] + Cadmium [cytosol] + H2O [cytosol] → ADP [cytosol] + Cadmium [extracellular space] + H+ [cytosol] + phosphate [cytosol]. cadmium transport out via ABC system (EC 3.6.3.3, 3.6.3.46), encoded by SP6UMMC_RS0105930 or SP6UMMC_RS0101790. MetaNetX MNXR19981.
- Cadmium [cytosol] + H+ [extracellular space] + potassium [extracellular space] ⇌ Cadmium [extracellular space] + H+ [cytosol] + potassium [cytosol]. cadmium transport out via antiport, reversible, encoded by SP6UMMC_RS0107735. MetaNetX MNXR79902.
- potassium [extracellular space] ⇌ potassium [cytosol]. potassium transport via uniport reversible (facilitated diffusion), no gene assigned. MetaNetX MNXR3189.
- H+ [extracellular space] + potassium [cytosol] → H+ [cytosol] + potassium [extracellular space]. potassium proton antiporter irreversible, encoded by (SP6UMMC_RS0104715 or SP6UMMC_RS0103845) or (SP6UMMC_RS0104710 or SP6UMMC_RS0103850).
- H+ [extracellular space] + potassium [extracellular space] + Zinc [cytosol] ⇌ H+ [cytosol] + potassium [cytosol] + Zinc [extracellular space]. Zinc transport out via antiport, encoded by SP6UMMC_RS0107735. MetaNetX MNXR27629.
- ATP [cytosol] + H2O [cytosol] + Zinc [extracellular space] → ADP [cytosol] + H+ [cytosol] + phosphate [cytosol] + Zinc [cytosol]. zinc transport via ABC system (EC 3.6.3.5), encoded by SP6UMMC_RS0109265 and SP6UMMC_RS0109270 and unknown gene. MetaNetX MNXR5385.
- cellobiose [extracellular space] + Phosphoenolpyruvate [cytosol] → 6-Phospho-beta-D-glucosyl-(1,4)-D-glucose [cytosol] + Pyruvate [cytosol]. cellobiose transport via PEPPyr PTS, encoded by ((SP6UMMC_RS0105135 or SP6UMMC_RS0107880) and (SP6UMMC_RS0105145 or SP6UMMC_RS0107890)) or (SP6UMMC_RS0105140 or SP6UMMC_RS0107885). MetaNetX MNXR66727.
- ATP [cytosol] + L-cysteinylglycine [extracellular space] + H2O [cytosol] → ADP [cytosol] + L-cysteinylglycine [cytosol] + H+ [cytosol] + phosphate [cytosol]. L-cysteinylglycine transport via ABC system, encoded by SP6UMMC_RS0110000 or SP6UMMC_RS0109990 or SP6UMMC_RS0109995 or (SP6UMMC_RS0105370 or SP6UMMC_RS0109980 or SP6UMMC_RS0105355 or SP6UMMC_RS0105365 or SP6UMMC_RS0110835 or SP6UMMC_RS0109510 or SP6UMMC_RS0109370 or SP6UMMC_RS0102455). MetaNetX MNXR1130.
- CO2 [extracellular space] ⇌ CO2 [cytosol]. CO2 Transporter via Diffusion, no gene assigned. MetaNetX MNXR96810.
- Co2+ [cytosol] ⇌ Co2+ [extracellular space]. cobalt transport in/out via permease (no H+), encoded by SP6UMMC_RS0102575 or SP6UMMC_RS0110545. MetaNetX MNXR82021.
- ATP [cytosol] + L-cysteine [extracellular space] + H2O [cytosol] → ADP [cytosol] + L-cysteine [cytosol] + H+ [cytosol] + phosphate [cytosol]. L-cysteine transport via ABC system (EC 3.6.3.21), encoded by 1315310.3.1095_19.peg or 1315310.3.407_20.peg or 1315310.3.875_19.peg. MetaNetX MNXR1366.
- meso-2,6-Diaminoheptanedioate [extracellular space] + ATP [cytosol] + H2O [cytosol] → meso-2,6-Diaminoheptanedioate [cytosol] + ADP [cytosol] + H+ [cytosol] + phosphate [cytosol]. M-diaminopimelic acid ABC transport, no gene assigned. MetaNetX MNXR1433.
- ATP [cytosol] + Gemcitabine [extracellular space] + H2O [cytosol] → ADP [cytosol] + Gemcitabine [cytosol] + H+ [cytosol] + phosphate [cytosol]. Gemcitabine (2,2-difluorodeoxycytidine) Purine nucleoside ABC transporter, encoded by 1315310.3.788_25.peg or 1315310.3.790_23.peg.
- 2,2-Difluorodeoxyuridine [cytosol] → 2,2-Difluorodeoxyuridine [extracellular space]. 2,2-Difluorodeoxyuridine export, encoded by 1315310.3.788_25.peg or 1315310.3.790_23.peg.
- Ethanol [extracellular space] + H+ [extracellular space] ⇌ Ethanol [cytosol] + H+ [cytosol]. ethanol reversible transport via proton symport, no gene assigned.
- ATP [cytosol] + Fe2+ [extracellular space] + H2O [cytosol] → ADP [cytosol] + Fe2+ [cytosol] + H+ [cytosol] + phosphate [cytosol]. iron (II) transport via ABC system, no gene assigned. MetaNetX MNXR2211.
- ATP [cytosol] + Fe3+ [extracellular space] + H2O [cytosol] → ADP [cytosol] + Fe3+ [cytosol] + H+ [cytosol] + phosphate [cytosol]. iron (III) transport via ABC system (EC 3.6.3.30), no gene assigned. MetaNetX MNXR2227.
- ATP [cytosol] + Folate [cytosol] + H2O [cytosol] → ADP [cytosol] + Folate [extracellular space] + H+ [cytosol] + phosphate [cytosol]. Folate Transport by ABCa11, encoded by 1315310.3.181_27.peg or 1315310.3.182_27.peg.
- Formate [extracellular space] ⇌ Formate [cytosol]. formate transport via diffusion, no gene assigned.
- D-Fructose [extracellular space] + Phosphoenolpyruvate [cytosol] → D-Fructose 1-phosphate [cytosol] + Pyruvate [cytosol]. D-fructose transport via PEP:Pyr PTS, encoded by SP6UMMC_RS0107305 and SP6UMMC_RS0107305 and SP6UMMC_RS0107305 and SP6UMMC_RS0100475 and unknown gene. MetaNetX MNXR82881.
- D-Fructose [extracellular space] ⇌ D-Fructose [cytosol]. Transport of D-Fructose via Uniport, no gene assigned. MetaNetX MNXR99663.
- galactitol [extracellular space] + Phosphoenolpyruvate [cytosol] → Galactitol 1-phosphate [cytosol] + Pyruvate [cytosol]. Galactitol transport via PEP:Pyr PTS, encoded by unknown gene and SP6UMMC_RS0100475 and unknown genes. MetaNetX MNXR2532.
- ATP [cytosol] + D-Galactose [extracellular space] + H2O [cytosol] → ADP [cytosol] + D-Galactose [cytosol] + H+ [cytosol] + phosphate [cytosol]. D-galactose transport via ABC system (EC 3.6.3.17), no gene assigned. MetaNetX MNXR50923.
- D-Glucosamine [extracellular space] + Phosphoenolpyruvate [cytosol] → D-Glucosamine 6-phosphate [cytosol] + Pyruvate [cytosol]. D-glucosamine transport via PEP:Pyr PTS, encoded by SP6UMMC_RS0100475 and unknown gene. MetaNetX MNXR2545.
- glycolaldehyde [extracellular space] ⇌ glycolaldehyde [cytosol]. Glycoaldehydye reversible transport, no gene assigned. MetaNetX MNXR2566.
- D-glucuronate [extracellular space] + H+ [extracellular space] ⇌ D-glucuronate [cytosol] + H+ [cytosol]. glucuronate transport in via proton symport, no gene assigned. MetaNetX MNXR2684.
- ATP [cytosol] + D-glucose [extracellular space] + H2O [cytosol] → ADP [cytosol] + D-glucose [cytosol] + H+ [cytosol] + phosphate [cytosol]. D-glucose transport via ABC system (EC 3.6.3.17), encoded by (SP6UMMC_RS0109965 and (SP6UMMC_RS0103890 or SP6UMMC_RS0109960) and SP6UMMC_RS0109955) or SP6UMMC_RS0106490. MetaNetX MNXR93922.
- D-glucose [extracellular space] + Phosphoenolpyruvate [cytosol] → D-Glucose 6-phosphate [cytosol] + Pyruvate [cytosol]. D-glucose transport via PEP:Pyr PTS, encoded by unknown genes and SP6UMMC_RS0100475 and unknown gene) or (SP6UMMC_RS0103135 and SP6UMMC_RS0103135). MetaNetX MNXR93928.
- ATP [cytosol] + L-glutamine [extracellular space] + H2O [cytosol] → ADP [cytosol] + L-glutamine [cytosol] + H+ [cytosol] + phosphate [cytosol]. L-glutamine transport via ABC system (EC 3.6.3.21), encoded by 1315310.3.2074_24.peg or 1315310.3.811_24.peg. MetaNetX MNXR2704.
- L-glutamate [extracellular space] + H+ [extracellular space] ⇌ L-glutamate [cytosol] + H+ [cytosol]. L-glutamate transport via proton symport, reversible, no gene assigned. MetaNetX MNXR31615.
- ATP [cytosol] + Glycyl-L-asparagine [extracellular space] + H2O [cytosol] → ADP [cytosol] + Glycyl-L-asparagine [cytosol] + H+ [cytosol] + phosphate [cytosol]. Glycyl-L-asparagine transport via ABC system, encoded by SP6UMMC_RS0110000 or SP6UMMC_RS0109990 or SP6UMMC_RS0109995 or (SP6UMMC_RS0109980 or SP6UMMC_RS0105355 or SP6UMMC_RS0105370 or SP6UMMC_RS0109370 or SP6UMMC_RS0102455 or SP6UMMC_RS0105365 or SP6UMMC_RS0110835 or SP6UMMC_RS0109510). MetaNetX MNXR66738.
- ATP [cytosol] + Glycyl-L-aspartate [extracellular space] + H2O [cytosol] → ADP [cytosol] + Glycyl-L-aspartate [cytosol] + H+ [cytosol] + phosphate [cytosol]. Glycyl-L-aspartate transport via ABC system, encoded by SP6UMMC_RS0110000 or SP6UMMC_RS0109990 or SP6UMMC_RS0109995 or (SP6UMMC_RS0109980 or SP6UMMC_RS0105355 or SP6UMMC_RS0105370 or SP6UMMC_RS0109370 or SP6UMMC_RS0102455 or SP6UMMC_RS0105365 or SP6UMMC_RS0109510 or SP6UMMC_RS0110835). MetaNetX MNXR66732.
- ATP [cytosol] + glycine betaine [extracellular space] + H2O [cytosol] → ADP [cytosol] + glycine betaine [cytosol] + H+ [cytosol] + phosphate [cytosol]. Glycine betaine transport via ABC system, encoded by SP6UMMC_RS0107755 or SP6UMMC_RS0107750. MetaNetX MNXR2744.
- ATP [cytosol] + Gly-Cys [extracellular space] + H2O [cytosol] → ADP [cytosol] + Gly-Cys [cytosol] + H+ [cytosol] + phosphate [cytosol]. Gly-Cys ABC transporter, encoded by SP6UMMC_RS0110000 or SP6UMMC_RS0109990 or SP6UMMC_RS0109995 or (SP6UMMC_RS0105370 or SP6UMMC_RS0105355 or SP6UMMC_RS0109980 or SP6UMMC_RS0110835 or SP6UMMC_RS0109510 or SP6UMMC_RS0105365 or SP6UMMC_RS0102455 or SP6UMMC_RS0109370). MetaNetX MNXR29608.
- Glycerol [cytosol] ⇌ Glycerol [extracellular space]. Glycerol Transport via Channel, encoded by SP6UMMC_RS0109230. MetaNetX MNXR100343.
- ATP [cytosol] + Glycyl-L-glutamine [extracellular space] + H2O [cytosol] → ADP [cytosol] + Glycyl-L-glutamine [cytosol] + H+ [cytosol] + phosphate [cytosol]. Glycyl-L-glutamine transport via ABC system, encoded by SP6UMMC_RS0110000 or SP6UMMC_RS0109990 or SP6UMMC_RS0109995 or (SP6UMMC_RS0105355 or SP6UMMC_RS0109980 or SP6UMMC_RS0105370 or SP6UMMC_RS0102455 or SP6UMMC_RS0109370 or SP6UMMC_RS0110835 or SP6UMMC_RS0109510 or SP6UMMC_RS0105365). MetaNetX MNXR66739.
- ATP [cytosol] + Glycyl-L-glutamate [extracellular space] + H2O [cytosol] → ADP [cytosol] + Glycyl-L-glutamate [cytosol] + H+ [cytosol] + phosphate [cytosol]. Glycyl-L-glutamate transport via ABC system, encoded by SP6UMMC_RS0110000 or SP6UMMC_RS0109990 or SP6UMMC_RS0109995 or (SP6UMMC_RS0105365 or SP6UMMC_RS0110835 or SP6UMMC_RS0109510 or SP6UMMC_RS0109370 or SP6UMMC_RS0102455 or SP6UMMC_RS0105370 or SP6UMMC_RS0109980 or SP6UMMC_RS0105355). MetaNetX MNXR66729.
- Glycylleucine [extracellular space] + H+ [extracellular space] → Glycylleucine [cytosol] + H+ [cytosol]. Transport of Glycylleucine by the Apical Pept1 Amino Acid Transporters, encoded by SP6UMMC_RS0110000 or SP6UMMC_RS0109990 or SP6UMMC_RS0109995 or (SP6UMMC_RS0102455 or SP6UMMC_RS0109370 or SP6UMMC_RS0109510 or SP6UMMC_RS0110835 or SP6UMMC_RS0105365 or SP6UMMC_RS0105355 or SP6UMMC_RS0109980 or SP6UMMC_RS0105370). MetaNetX MNXR100350.
- ATP [cytosol] + Glycyl-L-methionine [extracellular space] + H2O [cytosol] → ADP [cytosol] + Glycyl-L-methionine [cytosol] + H+ [cytosol] + phosphate [cytosol]. Glycyl-L-methionine transport via ABC system, encoded by SP6UMMC_RS0110000 or SP6UMMC_RS0109990 or SP6UMMC_RS0109995 or (SP6UMMC_RS0109370 or SP6UMMC_RS0102455 or SP6UMMC_RS0105365 or SP6UMMC_RS0109510 or SP6UMMC_RS0110835 or SP6UMMC_RS0109980 or SP6UMMC_RS0105355 or SP6UMMC_RS0105370). MetaNetX MNXR66730.
- ATP [cytosol] + Glycylphenylalanine [extracellular space] + H2O [cytosol] → ADP [cytosol] + Glycylphenylalanine [cytosol] + H+ [cytosol] + phosphate [cytosol]. Glycyl-L-phenylalanine transport via ABC system, encoded by SP6UMMC_RS0110000 or SP6UMMC_RS0109990 or SP6UMMC_RS0109995 or (SP6UMMC_RS0105370 or SP6UMMC_RS0109980 or SP6UMMC_RS0105355 or SP6UMMC_RS0105365 or SP6UMMC_RS0109510 or SP6UMMC_RS0110835 or SP6UMMC_RS0109370 or SP6UMMC_RS0102455). MetaNetX MNXR29610.
- ATP [cytosol] + Glycylproline [extracellular space] + H2O [cytosol] → ADP [cytosol] + Glycylproline [cytosol] + H+ [cytosol] + phosphate [cytosol]. Glycyl-L-proline transport via ABC system, encoded by SP6UMMC_RS0110000 or SP6UMMC_RS0109990 or SP6UMMC_RS0109995 or (SP6UMMC_RS0102455 or SP6UMMC_RS0109370 or SP6UMMC_RS0109510 or SP6UMMC_RS0110835 or SP6UMMC_RS0105365 or SP6UMMC_RS0105355 or SP6UMMC_RS0109980 or SP6UMMC_RS0105370). MetaNetX MNXR27780.
- ATP [cytosol] + Glycyl-L-tyrosine [extracellular space] + H2O [cytosol] → ADP [cytosol] + Glycyl-L-tyrosine [cytosol] + H+ [cytosol] + phosphate [cytosol]. Glycyl-L-tyrosine transport via ABC system, encoded by SP6UMMC_RS0110000 or SP6UMMC_RS0109990 or SP6UMMC_RS0109995 or (SP6UMMC_RS0109370 or SP6UMMC_RS0102455 or SP6UMMC_RS0105365 or SP6UMMC_RS0110835 or SP6UMMC_RS0109510 or SP6UMMC_RS0109980 or SP6UMMC_RS0105355 or SP6UMMC_RS0105370). MetaNetX MNXR29611.
- H2O [extracellular space] ⇌ H2O [cytosol]. H2O Transport via Diffusion, no gene assigned. MetaNetX MNXR98641.
- ATP [cytosol] + H2O [cytosol] + Protoheme [extracellular space] → ADP [cytosol] + H+ [cytosol] + Protoheme [cytosol] + phosphate [cytosol]. Heme transport via ABC system (EC 3.6.3.41), no gene assigned. MetaNetX MNXR76153.
- ATP [cytosol] + H2O [cytosol] + Hg2+ [cytosol] → ADP [cytosol] + H+ [cytosol] + Hg2+ [extracellular space] + phosphate [cytosol]. Mercury (Hg+2) ABC transporter, encoded by SP6UMMC_RS0101790 or SP6UMMC_RS0105930. MetaNetX MNXR2956.
- H+ [extracellular space] + L-histidine [extracellular space] ⇌ H+ [cytosol] + L-histidine [cytosol]. L-histidine reversible transport via proton symport, no gene assigned. MetaNetX MNXR2972.
- 4-Amino-5-hydroxymethyl-2-methylpyrimidine [extracellular space] + ATP [cytosol] + H2O [cytosol] → 4-Amino-5-hydroxymethyl-2-methylpyrimidine [cytosol] + ADP [cytosol] + H+ [cytosol] + phosphate [cytosol]. Hydroxymethylpyrimidine transport via ABC, encoded by 1315310.3.339_26.peg or 1315310.3.340_29.peg.
- ATP [cytosol] + H2O [cytosol] + L-isoleucine [extracellular space] → ADP [cytosol] + H+ [cytosol] + L-isoleucine [cytosol] + phosphate [cytosol]. L-isoleucine transport via ABC system, encoded by 1315310.3.608_22.peg or 1315310.3.610_23.peg or 1315310.3.611_26.peg or 1315310.3.612_25.peg or 1315310.3.613_24.peg. MetaNetX MNXR3094.
- H+ [extracellular space] + L-isoleucine [extracellular space] ⇌ H+ [cytosol] + L-isoleucine [cytosol]. L-isoleucine reversible transport via proton symport, encoded by SP6UMMC_RS0104440. MetaNetX MNXR3095.
- L-isoleucine [extracellular space] + Sodium [extracellular space] → L-isoleucine [cytosol] + Sodium [cytosol]. Transport of L-Isoleucine  via Sodium Symport, encoded by 1315310.3.868_27.peg. MetaNetX MNXR100823.
- ATP [cytosol] + H2O [cytosol] + Chicory inulin [extracellular space] → ADP [cytosol] + H+ [cytosol] + Chicory inulin [cytosol] + phosphate [cytosol]. Inulin import through ABC transport system, no gene assigned.
- Lactose [extracellular space] + Phosphoenolpyruvate [cytosol] → Lactose 6-phosphate [cytosol] + Pyruvate [cytosol]. Lactose transport via PEP:Pyr PTS (EC 2.8.3.1), encoded by SP6UMMC_RS0100525 or SP6UMMC_RS0100530 or SP6UMMC_RS0100525. MetaNetX MNXR3198.
- ATP [cytosol] + H2O [cytosol] + L-leucine [extracellular space] → ADP [cytosol] + H+ [cytosol] + L-leucine [cytosol] + phosphate [cytosol]. L-leucine transport via ABC system, encoded by 1315310.3.608_22.peg or 1315310.3.610_23.peg or 1315310.3.611_26.peg or 1315310.3.612_25.peg or 1315310.3.613_24.peg. MetaNetX MNXR3222.
- H+ [extracellular space] + L-leucine [extracellular space] ⇌ H+ [cytosol] + L-leucine [cytosol]. L-leucine reversible transport via proton symport, encoded by SP6UMMC_RS0104440. MetaNetX MNXR3223.
- L-leucine [extracellular space] + Sodium [extracellular space] → L-leucine [cytosol] + Sodium [cytosol]. Transport of L-Leucine via Sodium Symport, encoded by 1315310.3.868_27.peg. MetaNetX MNXR101056.
- H+ [extracellular space] + L-lactate [extracellular space] ⇌ H+ [cytosol] + L-lactate [cytosol]. L-Lactate Reversible Transport via Proton Symport, no gene assigned. MetaNetX MNXR101277.
- ATP [cytosol] + H2O [cytosol] + Maltohexaose [extracellular space] → ADP [cytosol] + H+ [cytosol] + Maltohexaose [cytosol] + phosphate [cytosol]. maltohexaose transport via ABC system, encoded by SP6UMMC_RS0104780 or SP6UMMC_RS0104785 or SP6UMMC_RS0104775. MetaNetX MNXR55687.
- ATP [cytosol] + H2O [cytosol] + maltotriose [extracellular space] → ADP [cytosol] + H+ [cytosol] + maltotriose [cytosol] + phosphate [cytosol]. Maltotriose transport via ABC system (EC 3.6.3), encoded by SP6UMMC_RS0104780 and SP6UMMC_RS0104775 and unknown gene and SP6UMMC_RS0104785. MetaNetX MNXR55689.
- ATP [cytosol] + H2O [cytosol] + Maltose [extracellular space] → ADP [cytosol] + H+ [cytosol] + Maltose [cytosol] + phosphate [cytosol]. maltose transport via ABC system (EC 3.6.3.19), encoded by ((SP6UMMC_RS0103890 or SP6UMMC_RS0109960) and SP6UMMC_RS0109965 and SP6UMMC_RS0109955) or SP6UMMC_RS0106490 or (SP6UMMC_RS0104780 and SP6UMMC_RS0104775 and SP6UMMC_RS0104785). MetaNetX MNXR3403.
- Maltose [extracellular space] + Phosphoenolpyruvate [cytosol] → Maltose 6-phosphate [cytosol] + Pyruvate [cytosol]. maltose transport via PEP:Pyr PTS, encoded by unknown gene and SP6UMMC_RS0100475 and SP6UMMC_RS0103135 and SP6UMMC_RS0103135. MetaNetX MNXR3404.
- ATP [cytosol] + H2O [cytosol] + mannotriose (beta-1,4) [extracellular space] → ADP [cytosol] + H+ [cytosol] + mannotriose (beta-1,4) [cytosol] + phosphate [cytosol]. mannotriose transport via ABC transporter, no gene assigned.
- D-Mannose [extracellular space] + Phosphoenolpyruvate [cytosol] → D-Mannose 6-phosphate [cytosol] + Pyruvate [cytosol]. D-mannose transport via PEP:Pyr PTS, encoded by SP6UMMC_RS0103685 or (unknown gene and SP6UMMC_RS0103695 and SP6UMMC_RS0100475 and SP6UMMC_RS0103690 and SP6UMMC_RS0103695). MetaNetX MNXR3429.
- ATP [cytosol] + H2O [cytosol] + L-methionyl-L-alanine [extracellular space] → ADP [cytosol] + H+ [cytosol] + L-methionyl-L-alanine [cytosol] + phosphate [cytosol]. L-methionyl-L-alanine transport via ABC system, encoded by SP6UMMC_RS0110000 or SP6UMMC_RS0109990 or SP6UMMC_RS0109995 or (SP6UMMC_RS0109370 or SP6UMMC_RS0102455 or SP6UMMC_RS0105365 or SP6UMMC_RS0110835 or SP6UMMC_RS0109510 or SP6UMMC_RS0109980 or SP6UMMC_RS0105355 or SP6UMMC_RS0105370). MetaNetX MNXR79907.
- ATP [cytosol] + H2O [cytosol] + D-Methionine [extracellular space] → ADP [cytosol] + H+ [cytosol] + D-Methionine [cytosol] + phosphate [cytosol]. D-methionine transport via ABC system, encoded by SP6UMMC_RS0105500 and unknown gene and SP6UMMC_RS0105515. MetaNetX MNXR3489.
- ATP [cytosol] + H2O [cytosol] + L-Methionine Sulfoxide [extracellular space] → ADP [cytosol] + H+ [cytosol] + L-Methionine Sulfoxide [cytosol] + phosphate [cytosol]. L-methionine S-oxide transport via ABC system, encoded by SP6UMMC_RS0105515 and SP6UMMC_RS0105500 and unknown gene. MetaNetX MNXR3496.
- ATP [cytosol] + H2O [cytosol] + L-methionine-R-sulfoxide [extracellular space] → ADP [cytosol] + H+ [cytosol] + L-methionine-R-sulfoxide [cytosol] + phosphate [cytosol]. L-methionine R-oxide transport via ABC system, encoded by SP6UMMC_RS0105500 and unknown gene and SP6UMMC_RS0105515. MetaNetX MNXR27805.
- ATP [cytosol] + H2O [cytosol] + L-methionine [extracellular space] → ADP [cytosol] + H+ [cytosol] + L-methionine [cytosol] + phosphate [cytosol]. L-methionine transport via ABC system, encoded by 1315310.3.1091_24.peg or 1315310.3.1094_25.peg or 1315310.3.923_28.peg or 1315310.3.924_27.peg or 1315310.3.926_26.peg. MetaNetX MNXR3503.
- Menaquinone 7 [extracellular space] → Menaquinone 7 [cytosol]. Menaquinone secretion (menaquinone 7), no gene assigned. MetaNetX MNXR80882.
- D-Mannitol [extracellular space] + Phosphoenolpyruvate [cytosol] → D-Mannitol 1-phosphate [cytosol] + Pyruvate [cytosol]. mannitol transport via PEP:Pyr PTS, encoded by SP6UMMC_RS0107985 and SP6UMMC_RS0107995 and unknown gene and SP6UMMC_RS0107985 and SP6UMMC_RS0100475. MetaNetX MNXR38088.
- ATP [cytosol] + H2O [cytosol] + Mn2+ [extracellular space] → ADP [cytosol] + H+ [cytosol] + Mn2+ [cytosol] + phosphate [cytosol]. manganese transport via ABC system (EC 3.6.3.35), encoded by SP6UMMC_RS0108740 and SP6UMMC_RS0108750 and unknown gene and SP6UMMC_RS0108745. MetaNetX MNXR19986.
- ATP [cytosol] + H2O [cytosol] + Nicotinate [extracellular space] → ADP [cytosol] + H+ [cytosol] + Nicotinate [cytosol] + phosphate [cytosol]. Nicotinic acid transport in via ABC transporter, encoded by 1315310.3.145.peg.
- H+ [extracellular space] + Sodium [cytosol] ⇌ H+ [cytosol] + Sodium [extracellular space]. Sodium Proton Antiporter (H:Na Is 1:1), encoded by SP6UMMC_RS0108060 or (unknown gene and SP6UMMC_RS0108060). MetaNetX MNXR101803.
- H+ [cytosol] + Nicotinamide [cytosol] ⇌ H+ [extracellular space] + Nicotinamide [extracellular space]. Nicotinamide transport by proton symport reversible, no gene assigned. MetaNetX MNXR29121.
- Ammonium [extracellular space] ⇌ Ammonium [cytosol]. Transport of Ammonium ion (EC 3.2.1.18), no gene assigned. MetaNetX MNXR82602.
- NMN [extracellular space] → NMN [cytosol]. NMN permease, encoded by 1315310.3.1523_8.peg. MetaNetX MNXR3830.
- O2 [extracellular space] → O2 [cytosol]. O2 transport in via diffusion, no gene assigned.
- ATP [cytosol] + H2O [cytosol] + Lead [cytosol] → ADP [cytosol] + H+ [cytosol] + Lead [extracellular space] + phosphate [cytosol]. Lead (Pb+2) ABC transporter, encoded by SP6UMMC_RS0101790 or SP6UMMC_RS0105930. MetaNetX MNXR94339.
- ATP [cytosol] + H2O [cytosol] + phosphate [extracellular space] → ADP [cytosol] + H+ [cytosol] + 2 phosphate [cytosol]. phosphate transport via ABC system (EC 3.6.3.27), encoded by (SP6UMMC_RS0101395 or SP6UMMC_RS0105855) and (SP6UMMC_RS0101380 or SP6UMMC_RS0105865 or SP6UMMC_RS0101385) and (SP6UMMC_RS0101390 or SP6UMMC_RS0105860) and (SP6UMMC_RS0101400 or SP6UMMC_RS0105850). MetaNetX MNXR4293.
- ATP [cytosol] + H2O [cytosol] + (R)-Pantothenate [extracellular space] → ADP [cytosol] + H+ [cytosol] + phosphate [cytosol] + (R)-Pantothenate [cytosol]. Pantothenate transport via ECF transporter, no gene assigned.
- ATP [cytosol] + H2O [cytosol] + L-proline [extracellular space] → ADP [cytosol] + H+ [cytosol] + phosphate [cytosol] + L-proline [cytosol]. L-proline transport via ABC system, encoded by SP6UMMC_RS0107755 or SP6UMMC_RS0107750. MetaNetX MNXR4453.
- ATP [cytosol] + H2O [cytosol] + Putrescine [extracellular space] → ADP [cytosol] + H+ [cytosol] + phosphate [cytosol] + Putrescine [cytosol]. Putrescine-ABC transport (EC 3.6.3.31), encoded by unknown gene and SP6UMMC_RS0101335 and unknown genes and SP6UMMC_RS0101340 and SP6UMMC_RS0101330 and SP6UMMC_RS0101345. MetaNetX MNXR29076.
- ATP [cytosol] + H2O [cytosol] + Pyridoxine [extracellular space] → ADP [cytosol] + H+ [cytosol] + phosphate [cytosol] + Pyridoxine [cytosol]. Pyridoxine transport via ECF transporter, encoded by 1315310.3.1759_18.peg.
- ATP [cytosol] + H2O [cytosol] + Raffinose [extracellular space] → ADP [cytosol] + H+ [cytosol] + phosphate [cytosol] + Raffinose [cytosol]. raffinose transport via ABC system (import), no gene assigned.
- H+ [extracellular space] + Riboflavin [extracellular space] ⇌ H+ [cytosol] + Riboflavin [cytosol]. riboflavin transport in via proton symport reversible, encoded by SP6UMMC_RS0104675. MetaNetX MNXR4624.
- Phosphoenolpyruvate [cytosol] + Salicin [extracellular space] → Pyruvate [cytosol] + Salicin 6-phosphate [cytosol]. salicin transport via PEP:Pyr PTS, encoded by SP6UMMC_RS0100475 and unknown gene and SP6UMMC_RS0106825 and SP6UMMC_RS0106825 and SP6UMMC_RS0106825. MetaNetX MNXR55898.
- Phosphoenolpyruvate [cytosol] + D-glucitol [extracellular space] → Pyruvate [cytosol] + D-Sorbitol 6-phosphate [cytosol]. D sorbitol transport via PEPPyr PTS, encoded by unknown genes and SP6UMMC_RS0100475. MetaNetX MNXR4785.
- H+ [extracellular space] + sulfate [extracellular space] ⇌ H+ [cytosol] + sulfate [cytosol]. sulfate transport in via proton symport, no gene assigned. MetaNetX MNXR4870.
- ATP [cytosol] + H2O [cytosol] + Spermidine [extracellular space] → ADP [cytosol] + H+ [cytosol] + phosphate [cytosol] + Spermidine [cytosol]. spermidine transport via ABC system (EC 3.6.3.31), encoded by unknown genes and SP6UMMC_RS0101335 and unknown gene and SP6UMMC_RS0101330 and SP6UMMC_RS0101340 and SP6UMMC_RS0101345. MetaNetX MNXR29075.
- ATP [cytosol] + H2O [cytosol] + Stachyose [extracellular space] → ADP [cytosol] + H+ [cytosol] + phosphate [cytosol] + Stachyose [cytosol]. stachyose transport via ABC system (import), no gene assigned.
- Succinate [cytosol] ⇌ Succinate [extracellular space]. Succinate transport via diffusion, no gene assigned.
- Phosphoenolpyruvate [cytosol] + Sucrose [extracellular space] → Pyruvate [cytosol] + Sucrose 6-phosphate [cytosol]. sucrose transport via PEP:Pyr PTS (EC 2.7.1.69), encoded by SP6UMMC_RS0102745 and unknown gene and SP6UMMC_RS0100475 and SP6UMMC_RS0102745. MetaNetX MNXR4963.
- ATP [cytosol] + H2O [cytosol] + Thiamin [extracellular space] → ADP [cytosol] + H+ [cytosol] + phosphate [cytosol] + Thiamin [cytosol]. thiamine transport via ABC system, encoded by 1315310.3.158_25.peg or 1315310.3.159_23.peg or 1315310.3.160_44.peg. MetaNetX MNXR5051.
- H+ [extracellular space] + L-threonine [extracellular space] ⇌ H+ [cytosol] + L-threonine [cytosol]. L-threonine reversible transport via proton symport, no gene assigned. MetaNetX MNXR5067.
- H+ [extracellular space] + Trimethylamine N-oxide [extracellular space] ⇌ H+ [cytosol] + Trimethylamine N-oxide [cytosol]. Trimethylamine N-oxide transport via proton symport, reversible, no gene assigned.
- H+ [extracellular space] + trimethylamine [extracellular space] ⇌ H+ [cytosol] + trimethylamine [cytosol]. Trimethylamine transport via proton symport, reversible, no gene assigned.
- Phosphoenolpyruvate [cytosol] + Trehalose [extracellular space] → Pyruvate [cytosol] + alpha,alpha-Trehalose 6-phosphate [cytosol]. trehalose transport via PEP:Pyr PTS (EC 2.7.1.69), encoded by SP6UMMC_RS0107865 and SP6UMMC_RS0100475 and unknown gene and SP6UMMC_RS0107865. MetaNetX MNXR5126.
- H+ [extracellular space] + uracil [extracellular space] → H+ [cytosol] + uracil [cytosol]. uracil transport in via proton symport, encoded by SP6UMMC_RS0106875.
- ATP [cytosol] + H2O [cytosol] + L-valine [extracellular space] → ADP [cytosol] + H+ [cytosol] + phosphate [cytosol] + L-valine [cytosol]. L-valine transport via ABC system, encoded by 1315310.3.608_22.peg or 1315310.3.610_23.peg or 1315310.3.611_26.peg or 1315310.3.612_25.peg or 1315310.3.613_24.peg. MetaNetX MNXR5322.
- H+ [extracellular space] + L-valine [extracellular space] ⇌ H+ [cytosol] + L-valine [cytosol]. L-valine reversible transport via proton symport, encoded by SP6UMMC_RS0104440. MetaNetX MNXR5323.
- Sodium [extracellular space] + L-valine [extracellular space] → Sodium [cytosol] + L-valine [cytosol]. L-Valine Transport in via Sodium Symport, encoded by 1315310.3.868_27.peg. MetaNetX MNXR105189.
- H+ [extracellular space] + Xanthine [extracellular space] → H+ [cytosol] + Xanthine [cytosol]. xanthine transport in via proton symport, encoded by 1315310.3.1511.peg.
- ATP [cytosol] + H2O [cytosol] + aldehydo-D-xylose [extracellular space] → ADP [cytosol] + H+ [cytosol] + phosphate [cytosol] + aldehydo-D-xylose [cytosol]. D-xylose transport via ABC system, no gene assigned. MetaNetX MNXR79874.
- formaldehyde [extracellular space] ⇌ formaldehyde [cytosol]. Free Diffusion, no gene assigned. MetaNetX MNXR99238.
- Chloride [extracellular space] ⇌ Chloride [cytosol]. Major Facilitator(MFS) TCDB:2.A.1.14.6, no gene assigned. MetaNetX MNXR1218.
- 7-Aminoclonazepam [extracellular space] ⇌ 7-Aminoclonazepam [cytosol]. 7-Aminoclonazepam transport, reversible, hypothetical reaction, no gene assigned.
- 7-Amino Nitrozepam [extracellular space] ⇌ 7-Amino Nitrozepam [cytosol]. 7-Amino Nitrozepam transport, reversible, hypothetical reaction, no gene assigned.
- Chloramphenicol [extracellular space] ⇌ Chloramphenicol [cytosol]. Chloramphenicol transport, reversible, hypothetical reaction, no gene assigned.
- Clonazepam [extracellular space] ⇌ Clonazepam [cytosol]. Clonazepam transport, reversible, hypothetical reaction, no gene assigned.
- Nitrosochloramphenicol [extracellular space] ⇌ Nitrosochloramphenicol [cytosol]. Nitrosochloramphenicol transport, reversible, hypothetical reaction, no gene assigned.
- Nitrazepam, Benzalin, Neozepam [extracellular space] ⇌ Nitrazepam, Benzalin, Neozepam [cytosol]. Nitrazepam transport, reversible, hypothetical reaction, no gene assigned.
- ATP [cytosol] + Cu2+ [extracellular space] + H2O [cytosol] → ADP [cytosol] + Cu2+ [cytosol] + H+ [cytosol] + phosphate [cytosol]. Copper transport via ABC system (EC 3.6.3.4), encoded by SP6UMMC_RS0105930 or SP6UMMC_RS0101790. MetaNetX MNXR19990.
- ATP [cytosol] + Cu2+ [cytosol] + H2O [cytosol] → ADP [cytosol] + Cu2+ [extracellular space] + H+ [cytosol] + phosphate [cytosol]. Copper export via ATPase (EC 3.6.3, 3.6.3.4), encoded by SP6UMMC_RS0105930 or SP6UMMC_RS0101790. MetaNetX MNXR19990.
- ATP [cytosol] + H2O [cytosol] + magnesium [extracellular space] → ADP [cytosol] + H+ [cytosol] + magnesium [cytosol] + phosphate [cytosol]. magnesium transport via ABC system (EC 3.6.3.2), no gene assigned. MetaNetX MNXR3513.
- magnesium [cytosol] ⇌ magnesium [extracellular space]. magnesium transport in/out via permease (no H+), encoded by SP6UMMC_RS0110545 or SP6UMMC_RS0102575. MetaNetX MNXR3516.

Genes: SP6UMMC_RS0100475, SP6UMMC_RS0110000, SP6UMMC_RS0109990, SP6UMMC_RS0109995, SP6UMMC_RS0109510, SP6UMMC_RS0110835, SP6UMMC_RS0105365, SP6UMMC_RS0102455, SP6UMMC_RS0109370, SP6UMMC_RS0105370, SP6UMMC_RS0105355, SP6UMMC_RS0109980, SP6UMMC_RS0106825, SP6UMMC_RS0109965, SP6UMMC_RS0109960, SP6UMMC_RS0103890, SP6UMMC_RS0109955, SP6UMMC_RS0106490, 1315310.3.279_30.peg, SP6UMMC_RS0105930, SP6UMMC_RS0101790, SP6UMMC_RS0107735, SP6UMMC_RS0105135, SP6UMMC_RS0107880, SP6UMMC_RS0105145, SP6UMMC_RS0107890, SP6UMMC_RS0105140, SP6UMMC_RS0107885, SP6UMMC_RS0102575, SP6UMMC_RS0110545, 1315310.3.1095_19.peg, 1315310.3.407_20.peg, 1315310.3.875_19.peg, 1315310.3.788_25.peg, 1315310.3.790_23.peg, 1315310.3.181_27.peg, 1315310.3.182_27.peg, SP6UMMC_RS0107305, SP6UMMC_RS0103135, 1315310.3.2074_24.peg, 1315310.3.811_24.peg, SP6UMMC_RS0107755, SP6UMMC_RS0107750, SP6UMMC_RS0109230, 1315310.3.339_26.peg, 1315310.3.340_29.peg, 1315310.3.608_22.peg, 1315310.3.610_23.peg, 1315310.3.611_26.peg, 1315310.3.612_25.peg, 1315310.3.613_24.peg, SP6UMMC_RS0104440, 1315310.3.868_27.peg, SP6UMMC_RS0104715, SP6UMMC_RS0103845, SP6UMMC_RS0104710, SP6UMMC_RS0103850, SP6UMMC_RS0100525, SP6UMMC_RS0100530, SP6UMMC_RS0104780, SP6UMMC_RS0104785, SP6UMMC_RS0104775, SP6UMMC_RS0103685, SP6UMMC_RS0103695, SP6UMMC_RS0103690, SP6UMMC_RS0105500, SP6UMMC_RS0105515, 1315310.3.1091_24.peg, 1315310.3.1094_25.peg, 1315310.3.923_28.peg, 1315310.3.924_27.peg, 1315310.3.926_26.peg, SP6UMMC_RS0107985, SP6UMMC_RS0107995, SP6UMMC_RS0108740, SP6UMMC_RS0108750, SP6UMMC_RS0108745, 1315310.3.145.peg, SP6UMMC_RS0108060, 1315310.3.1523_8.peg, SP6UMMC_RS0101395, SP6UMMC_RS0105855, SP6UMMC_RS0101380, SP6UMMC_RS0105865, SP6UMMC_RS0101385, SP6UMMC_RS0101390, SP6UMMC_RS0105860, SP6UMMC_RS0101400, SP6UMMC_RS0105850, SP6UMMC_RS0101335, SP6UMMC_RS0101340, SP6UMMC_RS0101330, SP6UMMC_RS0101345, 1315310.3.1759_18.peg, SP6UMMC_RS0104675, SP6UMMC_RS0102745, 1315310.3.158_25.peg, 1315310.3.159_23.peg, 1315310.3.160_44.peg, SP6UMMC_RS0107865, SP6UMMC_RS0106875, 1315310.3.1511.peg, SP6UMMC_RS0109265, SP6UMMC_RS0109270